iEcE24377_1341 (pascalaldo/bigg_models_data): Nitrogen metabolism
Organism: an organism or community that the file does not name
15 reactions and 19 genes.
The model file names no subsystems; reactions are grouped by the subsystem or pathway that their identifiers have in BiGG, VMH, KEGG or MetaCyc, so a group may be only a fragment of its pathway.

reaction | equation | compartment | EC | gene rule | PMID
42A12BOOXpp: 4-(2-Aminoethyl)-1,2-benzenediol:oxygen oxidoreductase(deaminating)(flavin-containing) | Dopamine + H2O + O2 => 3,4-Dihydroxyphenylacetaldehyde + Hydrogen peroxide + Ammonium | periplasm | 1.4.3.21, 1.4.3.4, 1.4.9.2 | EcE24377A_1571 | -
ALLTN: allantoinase | Allantoin + H2O => Allantoate + H+ | cytosol | 3.5.2.5 | EcE24377A_0548 | -
CBMKr: Carbamate kinase | ATP + CO2 + Ammonium <=> ADP + Carbamoyl phosphate + 2 H+ | cytosol | 2.7.2.2 | EcE24377A_0559 or EcE24377A_0341 or EcE24377A_3199 | -
CYNTAH: Cyanate aminohydrolase | Cyanate + 3 H+ + Bicarbonate => 2 CO2 + Ammonium | cytosol | 4.2.1.104 | EcE24377A_0365 | -
NHFRBO: NADH:flavorubredoxin oxidoreductase | H+ + NADH + 2 Nitric oxide => H2O + Nitrous oxide + NAD+ | cytosol | 1.7.1.14 | EcE24377A_2994 and EcE24377A_2995 | -
NO3R1bpp: Nitrate reductase (Ubiquinol-8) | Nitrate [periplasm] + Ubiquinol-8 [cytosol] => H2O [periplasm] + Nitrite [periplasm] + Ubiquinone-8 [cytosol] | several | - | (EcE24377A_2502 and EcE24377A_2505) and EcE24377A_2501 and EcE24377A_2504 and EcE24377A_2503 | -
NTRIR3pp: nitrite Reductase (Ubiquinole-8, periplasm) | 2 H+ [periplasm] + Nitrite [periplasm] + 3 Ubiquinol-8 [cytosol] => 2 H2O [periplasm] + Ammonium [periplasm] + 3 Ubiquinone-8 [cytosol] | several | - | EcE24377A_4626 and EcE24377A_4627 and EcE24377A_4628 and EcE24377A_4629 | -
NTRIR4pp: nitrite Reductase (Menaquinole-8, periplasm) | 2 H+ [periplasm] + 3 Menaquinol 8 [cytosol] + Nitrite [periplasm] => 2 H2O [periplasm] + 3 Menaquinone 8 [cytosol] + Ammonium [periplasm] | several | - | EcE24377A_4626 and EcE24377A_4627 and EcE24377A_4628 and EcE24377A_4629 | -
NO3R2bpp: Nitrate reductase (Menaquinol-8) (periplasm) | Menaquinol 8 [cytosol] + Nitrate [periplasm] => H2O [periplasm] + Menaquinone 8 [cytosol] + Nitrite [periplasm] | several | 1.7.99.4 | (EcE24377A_2502 and EcE24377A_2505) and EcE24377A_2501 | -
NODOx: nitric oxide dioxygenase | NADH + 2 Nitric oxide + 2 O2 => H+ + NAD+ + 2 Nitrate | cytosol | 1.14.12.17 | EcE24377A_2837 | -
NODOy: nitric oxide dioxygenase | NADPH + 2 Nitric oxide + 2 O2 => H+ + NADP+ + 2 Nitrate | cytosol | 1.14.12.17 | EcE24377A_2837 | -
OXAMTC: oxamate transcarbamoylase | Oxalureate + Phosphate => Carbamoyl phosphate + Oxamate | cytosol | 2.1.3.5 | - | -
PEAMNOpp: Phenethylamine oxidase | H2O + O2 + Phenethylamine => Hydrogen peroxide + Ammonium + Phenylacetaldehyde | periplasm | 1.4.3.21, 1.4.3.22, 1.4.3.4 | EcE24377A_1571 | -
TYROXDApp: Tyramine:oxygen oxidoreductase(deaminating)(flavin-containing) (periplasm) | H2O + O2 + Tyramine => 4-Hydroxyphenylacetaldehyde + Hydrogen peroxide + Ammonium | periplasm | 1.4.3.21, 1.4.3.22, 1.4.3.4 | EcE24377A_1571 | -
UGLYCH: Ureidoglycolate hydrolase | H2O + 2 H+ + (-)-Ureidoglycolate => CO2 + Glyoxylate + 2 Ammonium | cytosol | 3.5.1.116, 3.5.3.19 | EcE24377A_0542 | -

Genes: EcE24377A_1571, EcE24377A_0548, EcE24377A_0559, EcE24377A_0341, EcE24377A_3199, EcE24377A_0365, EcE24377A_2994, EcE24377A_2995, EcE24377A_2502, EcE24377A_2505, EcE24377A_2501, EcE24377A_2504, EcE24377A_2503, EcE24377A_2837, EcE24377A_4626, EcE24377A_4627, EcE24377A_4628, EcE24377A_4629, EcE24377A_0542